Cardiolipin Biosynthesis CL(22:5(7Z,10Z,13Z,16Z,19Z)/22:5(7Z,10Z,13Z,16Z,19Z)/18:4(6Z,9Z,12Z,15Z)/20:4(5Z,8Z,11Z,14Z)) (SMP0342267)

Organism: Mus musculus
Category: Metabolite Pathway / Metabolic

Summary
Cardiolipin (CL) is an important component of the inner mitochondrial membrane where it constitutes about 20% of the total lipid composition. It is essential for the optimal function of numerous enzymes that are involved in mitochondrial energy metabolism (Wikipedia). Cardiolipin biosynthesis occurs mainly in the mitochondria, but there also exists an alternative synthesis route for CDP-diacylglycerol that takes place in the endoplasmic reticulum. This second route may supplement this pathway. All membrane-localized enzymes are coloured dark green in the image. First, dihydroxyacetone phosphate (or glycerone phosphate) from glycolysis is used by the cytosolic enzyme glycerol-3-phosphate dehydrogenase [NAD(+)] to synthesize sn-glycerol 3-phosphate. Second, the mitochondrial outer membrane enzyme glycerol-3-phosphate acyltransferase esterifies an acyl-group to the sn-1 position of sn-glycerol 3-phosphate to form 1-acyl-sn-glycerol 3-phosphate (lysophosphatidic acid or LPA). Third, the enzyme 1-acyl-sn-glycerol-3-phosphate acyltransferase converts LPA into phosphatidic acid (PA or 1,2-diacyl-sn-glycerol 3-phosphate) by esterifying an acyl-group to the sn-2 position of the glycerol backbone. PA is then transferred to the inner mitochondrial membrane to continue cardiolipin synthesis. Fourth, magnesium-dependent phosphatidate cytidylyltransferase catalyzes the conversion of PA into CDP-diacylglycerol. Fifth, CDP-diacylglycerol--glycerol-3-phosphate 3-phosphatidyltransferase synthesizes phosphatidylglycerophosphate (PGP). Sixth, phosphatidylglycerophosphatase and protein-tyrosine phosphatase dephosphorylates PGP to form phosphatidylglycerol (PG). Last, cardiolipin synthase catalyzes the synthesis of cardiolipin by transferring a phosphatidyl group from a second CDP-diacylglycerol to PG. It requires a divalent metal cation cofactor.

Reactions among these elements
1. Dihydroxyacetone phosphate + NADH => Glycerol 3-phosphate + NAD; catalysed by Glycerol-3-phosphate dehydrogenase [NAD(+)], cytoplasmic (Gpd1)
2. Clupanodonoyl-CoA + Glycerol 3-phosphate => Coenzyme A + LysoPA(22:5(7Z,10Z,13Z,16Z,19Z)/0:0); catalysed by Glycerol-3-phosphate acyltransferase (Gpam)
3. LysoPA(22:5(7Z,10Z,13Z,16Z,19Z)/0:0) + Clupanodonoyl-CoA => PA(22:5(7Z,10Z,13Z,16Z,19Z)/22:5(7Z,10Z,13Z,16Z,19Z)) + Coenzyme A; catalysed by 1-Acyl-sn-glycerol-3-phosphate acyltransferase epsilon (Agpat5)
4. Cytidine triphosphate + PA(22:5(7Z,10Z,13Z,16Z,19Z)/22:5(7Z,10Z,13Z,16Z,19Z)) => Pyrophosphate + CDP-DG(22:5(7Z,10Z,13Z,16Z,19Z)/22:5(7Z,10Z,13Z,16Z,19Z)); catalysed by Phosphatidate cytidylyltransferase 2 (Cds2)
5. CDP-DG(22:5(7Z,10Z,13Z,16Z,19Z)/22:5(7Z,10Z,13Z,16Z,19Z)) + Glycerol 3-phosphate => PGP(22:5(7Z,10Z,13Z,16Z,19Z)/22:5(7Z,10Z,13Z,16Z,19Z)) + Cytidine monophosphate; catalysed by CDP-diacylglycerol--glycerol-3-phosphate 3-phosphatidyltransferase, mitochondrial (Pgs1)

Proteins
Glycerol-3-phosphate dehydrogenase [NAD(+)], cytoplasmic (Gpd1, P13707); Glycerol-3-phosphate dehydrogenase [NAD(+)], cytoplasmic (Gpd1, Q5DTS5); 1-Acyl-sn-glycerol-3-phosphate acyltransferase epsilon (Agpat5, Q9D1E8); 1-acyl-sn-glycerol-3-phosphate acyltransferase epsilon (Agpat5, Q8CGN6); Phosphatidate cytidylyltransferase 2 (Cds2, Q99L43); Phosphatidate cytidylyltransferase 2 (Cds2, Q6NSU1); CDP-diacylglycerol--glycerol-3-phosphate 3-phosphatidyltransferase, mitochondrial (Pgs1, Q8BHF7); CDP-diacylglycerol--glycerol-3-phosphate 3-phosphatidyltransferase, mitochondrial (Pgs1, Q8R4R7); Phosphatidylglycerophosphatase and protein-tyrosine phosphatase 1 (Ptpmt1, Q66GT5); Phosphatidylglycerophosphatase and protein-tyrosine phosphatase 1 (Ptpmt1, Q9D622); Glycerol-3-phosphate acyltransferase; Cardiolipin synthase

Genes in the diagram
Gpam, Crls1

Metabolites
CDP-DG(22:5(7Z,10Z,13Z,16Z,19Z)/22:5(7Z,10Z,13Z,16Z,19Z)); Clupanodonoyl-CoA; Coenzyme A; Cytidine monophosphate; Cytidine triphosphate; Dihydroxyacetone phosphate; Glycerol 3-phosphate; Hydrogen Ion; LysoPA(22:5(7Z,10Z,13Z,16Z,19Z)/0:0); NAD; NADH; PA(22:5(7Z,10Z,13Z,16Z,19Z)/22:5(7Z,10Z,13Z,16Z,19Z)); PG(16:0/16:0); PGP(22:5(7Z,10Z,13Z,16Z,19Z)/22:5(7Z,10Z,13Z,16Z,19Z)); Phosphate; Pyrophosphate; Water

References
PMID 3027100, PMID 3755721, PMID 3015943, PMID 1721057, PMID 16682971, PMID 16141072